Gut microbiome atlas model msp_0777: Glycerolipid metabolism
Organism: Clostridiales bacterium RUG303 & RUG439 & RUG453 / Firmicutes bacterium CAG:129 (metagenomic species pangenome msp_0777)
10 reactions.
The model file names no subsystems; reactions are grouped by the subsystem or pathway that their identifiers have in BiGG, VMH, KEGG or MetaCyc, so a group may be only a fragment of its pathway.

1. Glycerol:NAD+ oxidoreductase, EC 1.1.1.1, 1.1.1.2, 1.1.1.21, 1.1.1.72
   NADH + H+ + D-Glyceraldehyde → NAD + Glycerol  (cytosol)

2. ATP:glycerol 3-phosphotransferase, EC 2.7.1.30
   ATP + Glycerol → ADP + Glycerol-3-phosphate  (cytosol)

3. acyl-CoA:sn-glycerol-3-phosphate 1-O-acyltransferase, EC 2.3.1.15
   Glycerol-3-phosphate + Acyl-CoA → CoA + 1-Acyl-sn-glycerol 3-phosphate  (cytosol)

4. 1-acylglycerol-3-phosphate O-acyltransferase, EC 2.3.1.51
   1-Acyl-sn-glycerol 3-phosphate + Acyl-CoA → CoA + 1,2-diacyl-sn-glycerol 3-phosphate  (cytosol)

5. Glycerol:NADP+ oxidoreductase, EC 1.1.1.1, 1.1.1.2, 1.1.1.21, 1.1.1.72
   NADPH + H+ + D-Glyceraldehyde → NADP + Glycerol  (cytosol)

6. Glycerol-ester acylhydrolase, EC 3.1.1.23, 3.1.1.79
   H2O + Glyceride → Carboxylic acid + H+ + Glycerol  (cytosol)

7. Phosphatidylglycerol:membrane-derived-oligosaccharide-D-glucose, EC 2.7.8.20
   Phosphatidylglycerol + Diglucosyl-diacylglycerol ⇌ 1,2-Diacyl-sn-glycerol + Glycerophosphoglycoglycerolipid  (cytosol)

8. ATP:1,2-diacylglycerol 3-phosphotransferase, EC 2.7.1.107
   ATP + 1,2-Diacyl-sn-glycerol → ADP + 1,2-diacyl-sn-glycerol 3-phosphate  (cytosol)

9. UDPglucose:1,2-diacylglycerol 3-D-glucosyltransferase, EC 2.4.1.157
   UDP-glucose + 1,2-Diacyl-sn-glycerol ⇌ UDP + Glcbeta1->3acyl2Gro  (cytosol)

10. Digalactosyl-diacylglycerol galactohydrolase, EC 3.2.1.22
   H2O + DGDG → Galactose + MGDG  (cytosol)